Male whole body metabolic reconstruction, Harvey. (Digital-Metabolic-Twin-Centre/gpuGEM): Reactions with no subsystem (part 82 of 112)
Organism: Homo sapiens
29188 reactions and 1280 genes.

- Pthyroidgland_o2 + Pthyroidgland_h + Pthyroidgland_4hpro_LT => 2 Pthyroidgland_h2o + Pthyroidgland_1p3h5c in the cytosol. Pthyroidgland_HMR_4782, no gene assigned.
- Pthyroidgland_h2o + Pthyroidgland_leuktrA4 => Pthyroidgland_leuktrB4 in the cytosol. Pthyroidgland_LTA4H, encoded by LTA4H.
- Pthyroidgland_h2o + Pthyroidgland_mi1345p => Pthyroidgland_pi + Pthyroidgland_mi134p in the cytosol. Pthyroidgland_MI1345PP, encoded by INPP5D or SYNJ1 or INPPL1 or INPP5J or SYNJ1 or INPP5J or INPP5B or INPP5E or INPP5A.
- Pthyroidgland_h2o + Pthyroidgland_mi134p => Pthyroidgland_pi + Pthyroidgland_mi34p in the cytosol. Pthyroidgland_MI134PP, encoded by INPP1.
- Pthyroidgland_h2o + Pthyroidgland_mi34p => Pthyroidgland_pi + Pthyroidgland_mi3p_D in the cytosol. Pthyroidgland_MI34PP, encoded by INPP4A or INPP4A or INPP4B.
- Pthyroidgland_h2o + Pthyroidgland_mi3p_D => Pthyroidgland_pi + Pthyroidgland_inost in the cytosol. Pthyroidgland_MI3PP, encoded by IMPA1 or IMPA2.
- Pthyroidgland_pi + Pthyroidgland_adn <=> Pthyroidgland_ade + Pthyroidgland_r1p in the cytosol. Pthyroidgland_PUNP1, encoded by PNP.
- Pthyroidgland_h2o + Pthyroidgland_h + Pthyroidgland_ade => Pthyroidgland_nh4 + Pthyroidgland_hxan in the cytosol. Pthyroidgland_HMR_9797, no gene assigned.
- Pthyroidgland_hxan + Pthyroidgland_prpp => Pthyroidgland_ppi + Pthyroidgland_imp in the cytosol. Pthyroidgland_HXPRT, encoded by HPRT1.
- Pthyroidgland_h2o + Pthyroidgland_nad + Pthyroidgland_imp => Pthyroidgland_h + Pthyroidgland_nadh + Pthyroidgland_xmp in the cytosol. Pthyroidgland_IMPD, encoded by IMPDH1 or IMPDH2 or IMPDH1.
- Pthyroidgland_h + Pthyroidgland_nadh + Pthyroidgland_34hpp => Pthyroidgland_nad + Pthyroidgland_34hpl in the cytosol. Pthyroidgland_HMR_6782, no gene assigned.
- Pthyroidgland_atp + Pthyroidgland_nad => Pthyroidgland_h + Pthyroidgland_adp + Pthyroidgland_nadp in the cytosol. Pthyroidgland_NADK, encoded by NADK.
- Pthyroidgland_h + Pthyroidgland_nadh + Pthyroidgland_xol7ah => Pthyroidgland_nad + Pthyroidgland_xol7ah2 in the cytosol. Pthyroidgland_AKR1C41, encoded by AKR1C4.
- Pthyroidgland_h2o + Pthyroidgland_nad => 2 Pthyroidgland_h + Pthyroidgland_amp + Pthyroidgland_nmn in the cytosol. Pthyroidgland_HMR_4263, encoded by NUDT12.
- Pthyroidgland_h + Pthyroidgland_atp + Pthyroidgland_btn => Pthyroidgland_ppi + Pthyroidgland_btamp in the cytosol. Pthyroidgland_BACCL, encoded by HLCS.
- Pthyroidgland_apoC_Lys + Pthyroidgland_btamp => Pthyroidgland_h + Pthyroidgland_amp + Pthyroidgland_apoC_Lys_btn in the cytosol. Pthyroidgland_BTNPL, encoded by HLCS.
- Pthyroidgland_h2o + Pthyroidgland_apoC_Lys_btn => Pthyroidgland_apoC + Pthyroidgland_biocyt in the cytosol. Pthyroidgland_APOC_LYS_BTNP, no gene assigned.
- Pthyroidgland_lys_L + Pthyroidgland_apoC => Pthyroidgland_h2o + Pthyroidgland_h + Pthyroidgland_apoC_Lys in the cytosol. Pthyroidgland_APOCF, no gene assigned.
- Pthyroidgland_h2o [cytosol] + Pthyroidgland_atp [cytosol] + Pthyroidgland_na1 [cytosol] + Pthyroidgland_k [extracellular space] => Pthyroidgland_h [cytosol] + Pthyroidgland_adp [cytosol] + Pthyroidgland_pi [cytosol] + Pthyroidgland_na1 [extracellular space] + Pthyroidgland_k [cytosol]. Pthyroidgland_NaKt, encoded by (ATP1B1 and ATP1A3) or (ATP1A2 and ATP1B4) or (ATP1B3 and ATP1A1) or (ATP1B1 and ATP1A4) or (ATP1B2 and ATP1A3) or (ATP1B2 and ATP1A1) or (ATP1B2 and ATP1A2) or (ATP1B1 and ATP1A1) or (ATP1B4 and ATP1A1) or (ATP1A4 and ATP1B4) or (ATP1B1 and ATP1A2).
- Pthyroidgland_nadp + Pthyroidgland_56dura <=> Pthyroidgland_h + Pthyroidgland_nadph + Pthyroidgland_ura in the cytosol. Pthyroidgland_DURAD, encoded by DPYD.
- Pthyroidgland_h + Pthyroidgland_nadph + Pthyroidgland_gdpddman => Pthyroidgland_nadp + Pthyroidgland_gdpfuc in the cytosol. Pthyroidgland_GFUCS, encoded by GFUS.
- Pthyroidgland_nadp + Pthyroidgland_xol7ah2 <=> Pthyroidgland_h + Pthyroidgland_nadph + Pthyroidgland_xol7ah in the cytosol. Pthyroidgland_r0747, encoded by AKR1C4.
- Pthyroidgland_h + Pthyroidgland_3htmelys => Pthyroidgland_gly + Pthyroidgland_4tmeabut in the cytosol. Pthyroidgland_GHMT3, encoded by SHMT1 or SHMT1.
- Pthyroidgland_h2o + Pthyroidgland_nad + Pthyroidgland_4tmeabut => 2 Pthyroidgland_h + Pthyroidgland_nadh + Pthyroidgland_4tmeabutn in the cytosol. Pthyroidgland_TMABADH, encoded by ALDH9A1.
- Pthyroidgland_h + Pthyroidgland_glu_L => Pthyroidgland_co2 + Pthyroidgland_4abut in the cytosol. Pthyroidgland_GLUDC, encoded by GAD1 or GAD2 or GAD1.
- Pthyroidgland_nad + Pthyroidgland_prostgf2 <=> Pthyroidgland_h + Pthyroidgland_nadh + Pthyroidgland_15kprostgf2 in the cytosol. Pthyroidgland_15KPROSTGF2c, encoded by HPGD.
- Pthyroidgland_prostgi2 <=> Pthyroidgland_15kprostgf2 in the cytosol. Pthyroidgland_PROSTGI2c, no gene assigned.
- Pthyroidgland_h + Pthyroidgland_nadh + Pthyroidgland_2m3ovac <=> Pthyroidgland_nad + Pthyroidgland_2m3hvac in the cytosol. Pthyroidgland_2M3HVACc, no gene assigned.
- Pthyroidgland_atp + Pthyroidgland_gly + Pthyroidgland_glucys => Pthyroidgland_h + Pthyroidgland_adp + Pthyroidgland_pi + Pthyroidgland_gthrd in the cytosol. Pthyroidgland_GTHS, encoded by GSS.
- Pthyroidgland_mthgxl + Pthyroidgland_gthrd => Pthyroidgland_lgt_S in the cytosol. Pthyroidgland_LGTHL, encoded by GLO1.
- Pthyroidgland_gthrd + Pthyroidgland_23dh1i56dio <=> Pthyroidgland_4glu56dihdind in the cytosol. Pthyroidgland_DACGST, encoded by GSTM2.
- Pthyroidgland_pi + Pthyroidgland_uri <=> Pthyroidgland_r1p + Pthyroidgland_ura in the cytosol. Pthyroidgland_PYNP2r, encoded by UPP1 or UPP2 or UPP1.
- Pthyroidgland_r1p <=> Pthyroidgland_r5p in the cytosol. Pthyroidgland_PPM, encoded by PGM1 or PGM2.
- Pthyroidgland_atp + Pthyroidgland_r5p => Pthyroidgland_h + Pthyroidgland_amp + Pthyroidgland_prpp in the cytosol. Pthyroidgland_PRPPS, encoded by PRPS1L1 or PRPS1 or PRPS1L1 or PRPS2.
- Pthyroidgland_r5p <=> Pthyroidgland_ru5p_D in the cytosol. Pthyroidgland_RPI, encoded by RPIA.
- 2 Pthyroidgland_ru5p_D <=> 2 Pthyroidgland_xu5p_D in the cytosol. Pthyroidgland_RPEc, encoded by RPE or RPE.
- Pthyroidgland_xu5p_D + Pthyroidgland_r5p <=> Pthyroidgland_g3p + Pthyroidgland_s7p in the cytosol. Pthyroidgland_TKT1, encoded by TKT or TKTL2 or TKTL1.
- Pthyroidgland_atp + Pthyroidgland_gly + Pthyroidgland_pram => Pthyroidgland_h + Pthyroidgland_adp + Pthyroidgland_pi + Pthyroidgland_gar in the cytosol. Pthyroidgland_PRAGSr, encoded by GART or GART.
- Pthyroidgland_ser_L + Pthyroidgland_thf <=> Pthyroidgland_h2o + Pthyroidgland_gly + Pthyroidgland_mlthf in the cytosol. Pthyroidgland_GHMT2r, encoded by SHMT2 or SHMT1.
- Pthyroidgland_h2o + Pthyroidgland_leuktrD4 <=> Pthyroidgland_gly + Pthyroidgland_leuktrE4 in the cytosol. Pthyroidgland_LTD4DP, no gene assigned.
- 2 Pthyroidgland_h2o + Pthyroidgland_atp + Pthyroidgland_5oxpro => Pthyroidgland_h + Pthyroidgland_adp + Pthyroidgland_pi + Pthyroidgland_glu_L in the cytosol. Pthyroidgland_OPAHir, encoded by OPLAH.
- 6 Pthyroidgland_atp + 6 Pthyroidgland_glu_L + Pthyroidgland_thf => 6 Pthyroidgland_h + 6 Pthyroidgland_adp + 6 Pthyroidgland_pi + Pthyroidgland_7thf in the cytosol. Pthyroidgland_r1382, encoded by FPGS.
- 6 Pthyroidgland_h2o + Pthyroidgland_7thf => 6 Pthyroidgland_glu_L + Pthyroidgland_thf in the cytosol. Pthyroidgland_r1383, encoded by GGH.
- Pthyroidgland_akg + Pthyroidgland_ile_L <=> Pthyroidgland_glu_L + Pthyroidgland_3mop in the cytosol. Pthyroidgland_ILETA, encoded by BCAT2.
- Pthyroidgland_akg + Pthyroidgland_leu_L <=> Pthyroidgland_glu_L + Pthyroidgland_4mop in the cytosol. Pthyroidgland_LEUTA, encoded by BCAT2.
- Pthyroidgland_akg + Pthyroidgland_phe_L <=> Pthyroidgland_glu_L + Pthyroidgland_phpyr in the cytosol. Pthyroidgland_PHETA1, encoded by TAT or GOT2.
- Pthyroidgland_akg + Pthyroidgland_val_L <=> Pthyroidgland_glu_L + Pthyroidgland_3mob in the cytosol. Pthyroidgland_VALTA, encoded by BCAT2.
- Pthyroidgland_atp + Pthyroidgland_for + Pthyroidgland_thf => Pthyroidgland_10fthf + Pthyroidgland_adp + Pthyroidgland_pi in the cytosol. Pthyroidgland_FTHFL, encoded by MTHFD1L or MTHFD1.
- Pthyroidgland_amet + Pthyroidgland_thf => Pthyroidgland_ahcys + Pthyroidgland_5mthf in the cytosol. Pthyroidgland_HMR_3915, encoded by HNMT.
- Pthyroidgland_h2o + Pthyroidgland_paf_hs => Pthyroidgland_h + Pthyroidgland_ac + Pthyroidgland_ak2lgchol_hs in the cytosol. Pthyroidgland_PAFH, encoded by (PAFAH2) or (PAFAH1B2 and PAFAH1B3) or (PAFAH1B2 and PAFAH1B3 and PAFAH1B1).
- Pthyroidgland_accoa + Pthyroidgland_ak2lgchol_hs => Pthyroidgland_coa + Pthyroidgland_paf_hs in the cytosol. Pthyroidgland_PAFS, no gene assigned.
- Pthyroidgland_h2o + Pthyroidgland_camp => Pthyroidgland_h + Pthyroidgland_amp in the cytosol. Pthyroidgland_PDE1, encoded by PDE3A or PDE4B or PDE8A or PDE1B or PDE7A or PDE4C or PDE7A or PDE1C or PDE4D or PDE1A or PDE3B or PDE8A or PDE10A or PDE8A or PDE3B or PDE4A or PDE2A or PDE1A or PDE8A or PDE8A or PDE7B or PDE11A or PDE8B.
- Pthyroidgland_h2o + Pthyroidgland_pgp_hs => Pthyroidgland_pi + Pthyroidgland_pglyc_hs in the cytosol. Pthyroidgland_PGPP_hs, encoded by PTPMT1.
- Pthyroidgland_cdpdag_hs + Pthyroidgland_pglyc_hs => Pthyroidgland_h + Pthyroidgland_cmp + Pthyroidgland_clpn_hs in the cytosol. Pthyroidgland_CLS_hs, encoded by CRLS1.
- Pthyroidgland_h2o + Pthyroidgland_pail45p_hs => Pthyroidgland_pi + Pthyroidgland_pail4p_hs in the cytosol. Pthyroidgland_PI45P5P, encoded by SYNJ1 or INPP5E or OCRL or SYNJ2 or SYNJ1 or OCRL or INPP5B.
- Pthyroidgland_atp + Pthyroidgland_pail4p_hs => Pthyroidgland_h + Pthyroidgland_adp + Pthyroidgland_pail45p_hs in the cytosol. Pthyroidgland_PI4P5K, encoded by PIKFYVE or PIP4K2B or PIKFYVE or PIP4K2C or PIP5K1A or PIP5K1C or PIP5K1B or PIP4K2B or PIP4K2A or PIKFYVE.
- Pthyroidgland_h2o + Pthyroidgland_pail45p_hs => Pthyroidgland_h + Pthyroidgland_dag_hs + Pthyroidgland_mi145p in the cytosol. Pthyroidgland_PI45PLC, encoded by PLCB1 or PLCG2 or PLCH2 or PLCD3 or PLCZ1 or PLCD4 or PLCB2 or PLCG1 or PLCE1 or PLCD1 or PLCB4 or PLCB3 or PLCG1 or PLCL1 or PLCB4 or PLCXD2 or PLCB1 or PLCH1.
- Pthyroidgland_atp + Pthyroidgland_mi145p => Pthyroidgland_h + Pthyroidgland_adp + Pthyroidgland_mi1345p in the cytosol. Pthyroidgland_MI145PK, encoded by ITPKA or ITPKC or ITPKB.
- Pthyroidgland_h2o + Pthyroidgland_pchol_hs => Pthyroidgland_h + Pthyroidgland_Rtotal2 + Pthyroidgland_lpchol_hs in the cytosol. Pthyroidgland_PLA2_2, encoded by PLA2G6 or PLA2G2A or PLA2G6 or PLA2G3 or PLA2G4A or PLA2G12A or PLA2G5 or PLA2G2F or PLA2G4B or PLA2G4E.
- Pthyroidgland_h2o + Pthyroidgland_ptth => Pthyroidgland_pnto_R + Pthyroidgland_cysam in the cytosol. Pthyroidgland_PNTEH, encoded by (VNN1 and VNN2 and VNN3P) or (VNN1 and VNN2 and VNN3P) or (VNN1 and VNN2 and VNN3P) or (VNN1 and VNN3P and VNN2) or (VNN2 and VNN1 and VNN3P) or (VNN1 and VNN3P and VNN2).
- Pthyroidgland_o2 + Pthyroidgland_cysam => Pthyroidgland_h + Pthyroidgland_hyptaur in the cytosol. Pthyroidgland_r0539, encoded by ADO.
- Pthyroidgland_o2 + 2 Pthyroidgland_hyptaur => 2 Pthyroidgland_taur in the cytosol. Pthyroidgland_HYPTROX, no gene assigned.
- Pthyroidgland_atp + Pthyroidgland_pnto_R => Pthyroidgland_h + Pthyroidgland_adp + Pthyroidgland_4ppan in the cytosol. Pthyroidgland_PNTK, encoded by PANK3 or PANK2 or PANK1 or PANK1 or PANK2 or PANK1 or PANK2 or PANK2 or PANK4.
- Pthyroidgland_cys_L + Pthyroidgland_ctp + Pthyroidgland_4ppan => Pthyroidgland_h + Pthyroidgland_ppi + Pthyroidgland_cmp + Pthyroidgland_4ppcys in the cytosol. Pthyroidgland_r0671, encoded by PPCS.
- Pthyroidgland_atp + Pthyroidgland_cys_L + Pthyroidgland_4ppan => Pthyroidgland_h + Pthyroidgland_amp + Pthyroidgland_ppi + Pthyroidgland_4ppcys in the cytosol. Pthyroidgland_PPNCL3, encoded by PPCS.
- Pthyroidgland_h2o + Pthyroidgland_pppi => Pthyroidgland_h + Pthyroidgland_pi + Pthyroidgland_ppi in the cytosol. Pthyroidgland_PPA2, no gene assigned.
- Pthyroidgland_h2o + Pthyroidgland_estrones => Pthyroidgland_h + Pthyroidgland_estrone + Pthyroidgland_so4 in the cytosol. Pthyroidgland_STS2, encoded by STS.
- Pthyroidgland_h2o + Pthyroidgland_thmtp => Pthyroidgland_h + Pthyroidgland_pi + Pthyroidgland_thmpp in the cytosol. Pthyroidgland_THMTP, encoded by THTPA.
- Pthyroidgland_atp + Pthyroidgland_thmpp => Pthyroidgland_adp + Pthyroidgland_thmtp in the cytosol. Pthyroidgland_TMDPPK, no gene assigned.
- Pthyroidgland_h2o + Pthyroidgland_tre => 2 Pthyroidgland_glc_D in the cytosol. Pthyroidgland_TREH, encoded by PGGHG or TREH.
- Pthyroidgland_atp + Pthyroidgland_glc_D => Pthyroidgland_h + Pthyroidgland_adp + Pthyroidgland_g6p in the cytosol. Pthyroidgland_HEX1, encoded by GCK or HK2 or HK1 or GCK or HKDC1 or HK1 or GCK or HK1 or HK1 or HK3 or HK1.
- Pthyroidgland_g6p => Pthyroidgland_mi3p_D in the cytosol. Pthyroidgland_HMR_6572, encoded by ISYNA1.
- Pthyroidgland_glc_D + Pthyroidgland_glygn3 => Pthyroidgland_h2o + Pthyroidgland_HC02136 in the cytosol. Pthyroidgland_r1392, encoded by AGL.
- Pthyroidgland_HC02136 => Pthyroidgland_dxtrn in the cytosol. Pthyroidgland_r1391, encoded by AGL.
- Pthyroidgland_h2o + Pthyroidgland_udpg => 2 Pthyroidgland_h + Pthyroidgland_g1p + Pthyroidgland_ump in the cytosol. Pthyroidgland_UDPGP, encoded by ENPP1 or ENPP3 or ENPP2.
- Pthyroidgland_udpg + Pthyroidgland_gal1p <=> Pthyroidgland_udpgal + Pthyroidgland_g1p in the cytosol. Pthyroidgland_UGLT, encoded by GALT or GALT or GALT.
- Pthyroidgland_galgluside_hs + Pthyroidgland_udpgal => Pthyroidgland_h + Pthyroidgland_thcrm_hs + Pthyroidgland_udp in the cytosol. Pthyroidgland_A4GALTc, encoded by A4GALT.
- Pthyroidgland_udp + Pthyroidgland_trdrd => Pthyroidgland_h2o + Pthyroidgland_dudp + Pthyroidgland_trdox in the cytosol. Pthyroidgland_RNDR4, encoded by (RRM1 and RRM2) or RRM2B.
- Pthyroidgland_h2o + Pthyroidgland_o2 + Pthyroidgland_pydam => Pthyroidgland_h2o2 + Pthyroidgland_nh4 + Pthyroidgland_pydx in the cytosol. Pthyroidgland_r0388, encoded by PNPO.
- Pthyroidgland_h2o + Pthyroidgland_dctp + Pthyroidgland_trdox <=> Pthyroidgland_ctp + Pthyroidgland_trdrd in the cytosol. Pthyroidgland_r0474, encoded by RRM2B and RRM1 and RRM2.
- Pthyroidgland_acnam + Pthyroidgland_ctp => Pthyroidgland_ppi + Pthyroidgland_cmpacna in the cytosol. Pthyroidgland_CMPSAS, encoded by CMAS.
- Pthyroidgland_cmpacna + Pthyroidgland_gd1b_hs => Pthyroidgland_h + Pthyroidgland_cmp + Pthyroidgland_gt1b_hs in the cytosol. Pthyroidgland_HMR_0844, encoded by ST3GAL1 or ST3GAL4 or ST3GAL2.
- Pthyroidgland_h2o + Pthyroidgland_gt1b_hs => Pthyroidgland_acnam + Pthyroidgland_gd1b_hs in the cytosol. Pthyroidgland_NEU23, encoded by NEU2.
- Pthyroidgland_ctp + 0.1 Pthyroidgland_dolichol_L => Pthyroidgland_h + Pthyroidgland_cdp + 0.1 Pthyroidgland_dolp_L in the cytosol. Pthyroidgland_DOLK_L, no gene assigned.
- 0.1 Pthyroidgland_dolp_L + Pthyroidgland_udpg => Pthyroidgland_udp + 0.1 Pthyroidgland_dolglcp_L in the cytosol. Pthyroidgland_UDPDOLPT_L, encoded by ALG5.
- Pthyroidgland_h2o + Pthyroidgland_dutp + Pthyroidgland_trdox <=> Pthyroidgland_utp + Pthyroidgland_trdrd in the cytosol. Pthyroidgland_r0475, encoded by RRM2B and RRM1 and RRM2.
- Pthyroidgland_gdp + Pthyroidgland_trdrd => Pthyroidgland_h2o + Pthyroidgland_dgdp + Pthyroidgland_trdox in the cytosol. Pthyroidgland_RNDR2, encoded by (RRM1 and RRM2) or RRM2B.
- Pthyroidgland_h2o + Pthyroidgland_sph1p => Pthyroidgland_pi + Pthyroidgland_sphgn in the cytosol. Pthyroidgland_r0787, encoded by PLPP1 or SGPP1 or PLPP2 or PLPP3 or SGPP2.
- Pthyroidgland_atp + Pthyroidgland_sphgn => Pthyroidgland_h + Pthyroidgland_adp + Pthyroidgland_sph1p in the cytosol. Pthyroidgland_SLCBK1, encoded by SPHK2 or SPHK1.
- Pthyroidgland_h2o + Pthyroidgland_cholcoa => Pthyroidgland_h + Pthyroidgland_coa + Pthyroidgland_cholate in the cytosol. Pthyroidgland_RE1834C, encoded by ACOT6 or ACOT1 or BAAT or ACOT8.
- Pthyroidgland_h2o + Pthyroidgland_nadp + Pthyroidgland_cholate => Pthyroidgland_o2 + Pthyroidgland_h + Pthyroidgland_nadph + Pthyroidgland_dchac in the cytosol. Pthyroidgland_RE2112C, no gene assigned.
- Pthyroidgland_nadph + Pthyroidgland_dhdascb => Pthyroidgland_nadp + Pthyroidgland_ascb_L in the cytosol. Pthyroidgland_DASCBR, encoded by GLRX or GLRX2 or GLRX2.
- Pthyroidgland_nadph + Pthyroidgland_fol => Pthyroidgland_nadp + Pthyroidgland_dhf in the cytosol. Pthyroidgland_FOLR2, encoded by DHFR.
- Pthyroidgland_o2 + Pthyroidgland_arachd => Pthyroidgland_5HPET in the cytosol. Pthyroidgland_ALOX5, encoded by ALOX5.
- Pthyroidgland_5HPET => Pthyroidgland_h2o + Pthyroidgland_leuktrA4 in the cytosol. Pthyroidgland_ALOX52, encoded by ALOX5.
- Pthyroidgland_prostge2 <=> Pthyroidgland_h2o + Pthyroidgland_HC02205 in the cytosol. Pthyroidgland_RE2069C, no gene assigned.
- Pthyroidgland_HC02207 <=> Pthyroidgland_HC02205 in the cytosol. Pthyroidgland_RE3567C, no gene assigned.
- Pthyroidgland_h2o + Pthyroidgland_leuleu <=> 2 Pthyroidgland_leu_L in the cytosol. Pthyroidgland_LEULEULAPc, encoded by LAP3.
- Pthyroidgland_h2o + Pthyroidgland_arg_L => Pthyroidgland_orn + Pthyroidgland_urea in the cytosol. Pthyroidgland_ARGN, encoded by ARG2.
- Pthyroidgland_h2o + Pthyroidgland_pap => Pthyroidgland_pi + Pthyroidgland_amp in the cytosol. Pthyroidgland_BPNT, encoded by BPNT1.
- Pthyroidgland_h2o + Pthyroidgland_atp + Pthyroidgland_gln_L + Pthyroidgland_utp => 2 Pthyroidgland_h + Pthyroidgland_adp + Pthyroidgland_pi + Pthyroidgland_glu_L + Pthyroidgland_ctp in the cytosol. Pthyroidgland_CTPS2, encoded by CTPS1 or CTPS2.
- Pthyroidgland_h2o + Pthyroidgland_atp => Pthyroidgland_h + Pthyroidgland_adp + Pthyroidgland_pi in the cytosol. Pthyroidgland_DM_atp_c_, no gene assigned.
- Pthyroidgland_2pg <=> Pthyroidgland_h2o + Pthyroidgland_pep in the cytosol. Pthyroidgland_ENO, encoded by ENO1 or ENO3 or ENO3 or ENO2.
- Pthyroidgland_h2o + Pthyroidgland_gtp => Pthyroidgland_h + Pthyroidgland_for + Pthyroidgland_ahdt in the cytosol. Pthyroidgland_GTPCI, encoded by GCH1.
- Pthyroidgland_ahdt => Pthyroidgland_pppi + Pthyroidgland_6pthp in the cytosol. Pthyroidgland_PTHPS, encoded by PTS.
- Pthyroidgland_h2o + 4 Pthyroidgland_ppbng => 4 Pthyroidgland_nh4 + Pthyroidgland_hmbil in the cytosol. Pthyroidgland_HMBS, encoded by HMBS.
- Pthyroidgland_hmbil => Pthyroidgland_h2o + Pthyroidgland_uppg3 in the cytosol. Pthyroidgland_UPP3S, encoded by UROS.
- Pthyroidgland_h2o + Pthyroidgland_ump => Pthyroidgland_pi + Pthyroidgland_uri in the cytosol. Pthyroidgland_NTD2, encoded by NT5E.
- Pthyroidgland_atp + Pthyroidgland_uri => Pthyroidgland_h + Pthyroidgland_adp + Pthyroidgland_ump in the cytosol. Pthyroidgland_URIK1, encoded by UCK2 or UCK1 or UCKL1.
- Pthyroidgland_h2o + Pthyroidgland_g3pc => Pthyroidgland_h + Pthyroidgland_chol + Pthyroidgland_glyc3p in the cytosol. Pthyroidgland_GPDDA1, no gene assigned.
- Pthyroidgland_ser_L + Pthyroidgland_pchol_hs <=> Pthyroidgland_chol + Pthyroidgland_ps_hs in the cytosol. Pthyroidgland_PSSA1_hs, encoded by PTDSS1.
- Pthyroidgland_ser_L + Pthyroidgland_pe_hs <=> Pthyroidgland_etha + Pthyroidgland_ps_hs in the cytosol. Pthyroidgland_PSSA2_hs, encoded by PTDSS2.
- Pthyroidgland_h2o + Pthyroidgland_ps_hs => Pthyroidgland_h + Pthyroidgland_pa_hs + Pthyroidgland_ser_L in the cytosol. Pthyroidgland_RE3301C, encoded by PLD2.
- Pthyroidgland_h2o + Pthyroidgland_pa_hs => Pthyroidgland_pi + Pthyroidgland_dag_hs in the cytosol. Pthyroidgland_PPAP, encoded by PLPP2 or PLPP1 or PLPP3 or PLPP1.
- Pthyroidgland_Rtotalcoa + Pthyroidgland_glyc3p => 2 Pthyroidgland_h + Pthyroidgland_coa + Pthyroidgland_alpa_hs in the cytosol. Pthyroidgland_GPAM_hs, encoded by GPAM or MBOAT2.
- Pthyroidgland_glyc2p <=> Pthyroidgland_glyc3p in the cytosol. Pthyroidgland_GLYC2P3Pc, no gene assigned.
- Pthyroidgland_fad + Pthyroidgland_glyc3p => Pthyroidgland_dhap + Pthyroidgland_fadh2 in the cytosol. Pthyroidgland_HMR_0482, encoded by GPD2.
- Pthyroidgland_h2o + Pthyroidgland_4izp => Pthyroidgland_h + Pthyroidgland_forglu in the cytosol. Pthyroidgland_IZPN, encoded by AMDHD1.
- Pthyroidgland_h2o + Pthyroidgland_malt => 2 Pthyroidgland_glc_D in the cytosol. Pthyroidgland_MALT, encoded by MGAM.
- Pthyroidgland_h2o + Pthyroidgland_urcan => Pthyroidgland_4izp in the cytosol. Pthyroidgland_URCN, encoded by UROC1.
- Pthyroidgland_h2o + Pthyroidgland_sphmyln_hs => Pthyroidgland_h + Pthyroidgland_crm_hs + Pthyroidgland_cholp in the cytosol. Pthyroidgland_HMR_0795, encoded by SMPD3 or SMPD2 or SMPD4 or SMPD1 or ENPP7.
- Pthyroidgland_h2o + Pthyroidgland_HC02203 <=> Pthyroidgland_prostge2 in the cytosol. Pthyroidgland_HMR_1321, encoded by RPP14 or SCARF2.
- Pthyroidgland_h2o + Pthyroidgland_o2 + Pthyroidgland_tyr_L => Pthyroidgland_h2o2 + Pthyroidgland_nh4 + Pthyroidgland_34hpp in the cytosol. Pthyroidgland_HMR_6770, encoded by IL4I1.
- Pthyroidgland_h2o + Pthyroidgland_gln_L => Pthyroidgland_nh4 + Pthyroidgland_glu_L in the cytosol. Pthyroidgland_HMR_9802, encoded by GLS2.
- Pthyroidgland_h2o + Pthyroidgland_biocyt => Pthyroidgland_lys_L + Pthyroidgland_btn in the cytosol. Pthyroidgland_BTND1, encoded by BTD.
- Pthyroidgland_h2o + Pthyroidgland_formcoa => Pthyroidgland_h + Pthyroidgland_coa + Pthyroidgland_for in the cytosol. Pthyroidgland_FCOAH, no gene assigned.
- Pthyroidgland_h2o + Pthyroidgland_dheas => Pthyroidgland_h + Pthyroidgland_so4 + Pthyroidgland_dhea in the cytosol. Pthyroidgland_STS1, encoded by STS.
- Pthyroidgland_thbpt4acam <=> Pthyroidgland_h2o + Pthyroidgland_CE2705 in the cytosol. Pthyroidgland_RE0830C, no gene assigned.
- Pthyroidgland_prostgd2 <=> Pthyroidgland_h2o + Pthyroidgland_CE5304 in the cytosol. Pthyroidgland_RE3422C, no gene assigned.
- Pthyroidgland_o2 + Pthyroidgland_hgentis => Pthyroidgland_h + Pthyroidgland_4mlacac in the cytosol. Pthyroidgland_HGNTOR, encoded by HGD.
- Pthyroidgland_4mlacac => Pthyroidgland_4fumacac in the cytosol. Pthyroidgland_MACACI, encoded by GSTZ1 or GSTZ1 or GSTZ1.
- Pthyroidgland_o2 + Pthyroidgland_trp_L => Pthyroidgland_Lfmkynr in the cytosol. Pthyroidgland_TRPO2, encoded by TDO2 or IDO2 or IDO1.
- Pthyroidgland_o2 + Pthyroidgland_thbpt + Pthyroidgland_trp_L => Pthyroidgland_h2o + Pthyroidgland_5htrp + Pthyroidgland_dhbpt in the cytosol. Pthyroidgland_r0403, encoded by TPH1 or TPH2.
- Pthyroidgland_o2 + Pthyroidgland_glyclt => Pthyroidgland_h2o2 + Pthyroidgland_glx in the cytosol. Pthyroidgland_HMR_7703, encoded by HAO1 or HAO2.
- Pthyroidgland_o2 + Pthyroidgland_akg + Pthyroidgland_tmlys => Pthyroidgland_co2 + Pthyroidgland_succ + Pthyroidgland_3htmelys in the cytosol. Pthyroidgland_TMLYSOX, encoded by TMLHE.
- Pthyroidgland_o2 + Pthyroidgland_thbpt + Pthyroidgland_trp_L => Pthyroidgland_5htrp + Pthyroidgland_thbpt4acam in the cytosol. Pthyroidgland_TRPHYDRO2, encoded by TPH1 or TPH2.
- Pthyroidgland_udpg <=> Pthyroidgland_udpgal in the cytosol. Pthyroidgland_UDPG4E, encoded by GALE or GALE.
- Pthyroidgland_udpgal + Pthyroidgland_acglcgalgluside_hs => Pthyroidgland_h + Pthyroidgland_udp + Pthyroidgland_galacglcgalgluside_hs in the cytosol. Pthyroidgland_HMR_0860, encoded by B3GALT2 or B3GALT1 or B3GALT5.
- Pthyroidgland_amet + Pthyroidgland_pe_hs => 2 Pthyroidgland_h + Pthyroidgland_ahcys + Pthyroidgland_M02686 in the cytosol. Pthyroidgland_HMR_0653, encoded by PEMT.
- Pthyroidgland_amet + Pthyroidgland_M02686 => Pthyroidgland_h + Pthyroidgland_ahcys + Pthyroidgland_M02758 in the cytosol. Pthyroidgland_HMR_0654, encoded by PEMT.
- Pthyroidgland_amet + Pthyroidgland_M02758 => Pthyroidgland_ahcys + Pthyroidgland_pchol_hs in the cytosol. Pthyroidgland_HMR_0657, encoded by PEMT.
- Pthyroidgland_ametam + Pthyroidgland_ptrc => Pthyroidgland_h + Pthyroidgland_5mta + Pthyroidgland_spmd in the cytosol. Pthyroidgland_SPMS, encoded by SRM.
- Pthyroidgland_ametam + Pthyroidgland_spmd => Pthyroidgland_h + Pthyroidgland_sprm + Pthyroidgland_5mta in the cytosol. Pthyroidgland_SPRMS, encoded by SMS or SRM.
- Pthyroidgland_Rtotalcoa + Pthyroidgland_mag_hs => Pthyroidgland_coa + Pthyroidgland_dag_hs in the cytosol. Pthyroidgland_MOGAT, encoded by MOGAT1 or MOGAT2.
- Pthyroidgland_dopa + Pthyroidgland_udpglcur => Pthyroidgland_h + Pthyroidgland_udp + Pthyroidgland_dopa3glcur in the cytosol. Pthyroidgland_UDPG3DOPA, encoded by (CHPF and CHSY1) or CHSY3 or CSGALNACT2 or CSGALNACT1.
- Pthyroidgland_paps + Pthyroidgland_prgnlone => Pthyroidgland_h + Pthyroidgland_pap + Pthyroidgland_prgnlones in the cytosol. Pthyroidgland_PRGNLONESULT, encoded by SULT2A1 or SULT2B1 or SULT1A3.
- Pthyroidgland_galgluside_hs + Pthyroidgland_uacgam => Pthyroidgland_h + Pthyroidgland_udp + Pthyroidgland_acglcgalgluside_hs in the cytosol. Pthyroidgland_HMR_0859, encoded by B3GNT5.
- Pthyroidgland_atp => Pthyroidgland_ppi + Pthyroidgland_camp in the cytosol. Pthyroidgland_ADNCYC, encoded by ADCY6 or ADCY10 or ADCY3 or ADCY6 or ADCY8 or ADCY2 or ADCY7 or ADCY1 or ADCY4 or ADCY9 or ADCY5.
- Pthyroidgland_atp + Pthyroidgland_xylu_D => Pthyroidgland_h + Pthyroidgland_adp + Pthyroidgland_xu5p_D in the cytosol. Pthyroidgland_XYLK, encoded by XYLB.
- Pthyroidgland_atp + Pthyroidgland_glcn => Pthyroidgland_h + Pthyroidgland_adp + Pthyroidgland_6pgc in the cytosol. Pthyroidgland_RE0124C, no gene assigned.
- Pthyroidgland_atp + Pthyroidgland_5dpmev => Pthyroidgland_adp + Pthyroidgland_pi + Pthyroidgland_co2 + Pthyroidgland_ipdp in the cytosol. Pthyroidgland_DPMVDc, encoded by MVD.
- 7 Pthyroidgland_ipdp + Pthyroidgland_frdp => 7 Pthyroidgland_ppi + Pthyroidgland_decdp in the cytosol. Pthyroidgland_DPPS, no gene assigned.
- Pthyroidgland_ipdp <=> Pthyroidgland_dmpp in the cytosol. Pthyroidgland_IPDDI, encoded by IDI1 or IDI2.
- Pthyroidgland_ipdp + Pthyroidgland_dmpp => Pthyroidgland_ppi + Pthyroidgland_grdp in the cytosol. Pthyroidgland_DMATT, encoded by FDPS.
- Pthyroidgland_ipdp + Pthyroidgland_grdp => Pthyroidgland_ppi + Pthyroidgland_frdp in the cytosol. Pthyroidgland_GRTT, encoded by FDPS.
- Pthyroidgland_atp + Pthyroidgland_mev_R => Pthyroidgland_h + Pthyroidgland_adp + Pthyroidgland_5pmev in the cytosol. Pthyroidgland_MEVK1c, encoded by MVK.
- Pthyroidgland_atp + Pthyroidgland_5pmev => Pthyroidgland_adp + Pthyroidgland_5dpmev in the cytosol. Pthyroidgland_PMEVKc, encoded by PMVK.
- Pthyroidgland_atp + Pthyroidgland_dpcoa => Pthyroidgland_h + Pthyroidgland_adp + Pthyroidgland_coa in the cytosol. Pthyroidgland_DPCOAK, encoded by COASY.
- Pthyroidgland_atp + Pthyroidgland_thm => Pthyroidgland_h + Pthyroidgland_amp + Pthyroidgland_thmpp in the cytosol. Pthyroidgland_TMDPK, encoded by TPK1.
- Pthyroidgland_acgam <=> Pthyroidgland_acmana in the cytosol. Pthyroidgland_ACGAM2E, encoded by RENBP.
- Pthyroidgland_acgal + Pthyroidgland_itp => Pthyroidgland_h + Pthyroidgland_acgal1p + Pthyroidgland_idp in the cytosol. Pthyroidgland_ACGALK2, no gene assigned.
- Pthyroidgland_itp + Pthyroidgland_man => Pthyroidgland_h + Pthyroidgland_idp + Pthyroidgland_man6p in the cytosol. Pthyroidgland_r0360, encoded by HK1 or HK2 or HK3.
- Pthyroidgland_man1p <=> Pthyroidgland_man6p in the cytosol. Pthyroidgland_PMANM, encoded by PMM1 or PGM2 or PMM2.
- Pthyroidgland_atp + Pthyroidgland_adn => Pthyroidgland_h + Pthyroidgland_adp + Pthyroidgland_amp in the cytosol. Pthyroidgland_ADNK1, no gene assigned.
- Pthyroidgland_h2o + Pthyroidgland_ksii_core2 => Pthyroidgland_acnam + Pthyroidgland_ksii_core2_deg1 in the compartment l. Pthyroidgland_SIAASE3ly, encoded by CTSA and GLB1 and GALNS and NEU1.
- Pthyroidgland_galgluside_hs + Pthyroidgland_cmpacna => Pthyroidgland_h + Pthyroidgland_cmp + Pthyroidgland_gm3_hs in the Golgi apparatus. Pthyroidgland_SIAT9g, encoded by ST3GAL5.
- Pthyroidgland_cmpacna + Pthyroidgland_gm3_hs => Pthyroidgland_h + Pthyroidgland_cmp + Pthyroidgland_gd3_hs in the Golgi apparatus. Pthyroidgland_ST8SIA12, encoded by ST8SIA1.
- Pthyroidgland_34hpl => Pthyroidgland_h2o + Pthyroidgland_T4hcinnm in the mitochondrion. Pthyroidgland_T4HCINNMFM, no gene assigned.
- Pthyroidgland_nad + Pthyroidgland_lac_L <=> Pthyroidgland_h + Pthyroidgland_nadh + Pthyroidgland_pyr in the compartment x. Pthyroidgland_r0173, encoded by LDHB or LDHA or LDHC.
- Pthyroidgland_nad + Pthyroidgland_glyc3p <=> Pthyroidgland_h + Pthyroidgland_nadh + Pthyroidgland_dhap in the compartment x. Pthyroidgland_r0202, encoded by GPD1.
- Pthyroidgland_h + Pthyroidgland_coa + Pthyroidgland_arachd => Pthyroidgland_h2o + Pthyroidgland_arachdcoa in the compartment x. Pthyroidgland_r0308, encoded by ACOT7 or ACOT2 or PPT1 or ACOT4 or ACOT1 or PPT2.
- Pthyroidgland_o2 + Pthyroidgland_arachdcoa => Pthyroidgland_h2o2 + Pthyroidgland_CE4795 in the compartment x. Pthyroidgland_RE2985X, encoded by ACOX3 or ACOX2 or ACOX1.
- Pthyroidgland_h + Pthyroidgland_nadph + Pthyroidgland_CE4795 <=> Pthyroidgland_nadp + Pthyroidgland_CE5116 in the compartment x. Pthyroidgland_RE2996X, encoded by DECR2.
- Pthyroidgland_CE5114 <=> Pthyroidgland_CE5116 in the compartment x. Pthyroidgland_RE3002X, encoded by ECI2 or EHHADH.
- Pthyroidgland_h + Pthyroidgland_nadph + Pthyroidgland_CE2441 <=> Pthyroidgland_nadp + Pthyroidgland_CE2442 in the compartment x. Pthyroidgland_RE2993X, encoded by DECR2.
- Pthyroidgland_CE2442 <=> Pthyroidgland_CE2433 in the compartment x. Pthyroidgland_RE2992X, encoded by ECI2 or EHHADH.
- Pthyroidgland_fad + Pthyroidgland_CE0849 <=> Pthyroidgland_fadh2 + Pthyroidgland_CE2433 in the compartment x. Pthyroidgland_RE1517X, encoded by ACOX1 or ACOX3.
- Pthyroidgland_fad + Pthyroidgland_lnlccoa <=> Pthyroidgland_fadh2 + Pthyroidgland_CE2434 in the compartment x. Pthyroidgland_RE1516X, encoded by ACOX1 or ACOX3.
- Pthyroidgland_h2o + Pthyroidgland_CE2434 <=> Pthyroidgland_CE2421 in the compartment x. Pthyroidgland_RE1523X, encoded by EHHADH.
- Pthyroidgland_nad + Pthyroidgland_CE2421 <=> Pthyroidgland_h + Pthyroidgland_nadh + Pthyroidgland_CE0713 in the compartment x. Pthyroidgland_RE0512X, encoded by HSD17B4 or EHHADH.
- Pthyroidgland_coa + Pthyroidgland_CE0713 <=> Pthyroidgland_accoa + Pthyroidgland_CE0849 in the compartment x. Pthyroidgland_RE1531X, encoded by ACAA1.
- 2 Pthyroidgland_accoa => Pthyroidgland_coa + Pthyroidgland_aacoa in the compartment x. Pthyroidgland_ACACT1x, encoded by KRT17.
- Pthyroidgland_h + Pthyroidgland_coa + Pthyroidgland_hmgcoa <=> Pthyroidgland_accoa + Pthyroidgland_aacoa + Pthyroidgland_h2o in the compartment x. Pthyroidgland_r0463, encoded by HMGCS1.
- Pthyroidgland_coa + Pthyroidgland_CE4793 <=> Pthyroidgland_accoa + Pthyroidgland_lnlncgcoa in the compartment x. Pthyroidgland_RE2988X, encoded by ACAA1.
- Pthyroidgland_coa + Pthyroidgland_CE2439 <=> Pthyroidgland_accoa + Pthyroidgland_CE2440 in the compartment x. Pthyroidgland_RE2989X, encoded by ACAA1.
- Pthyroidgland_o2 + Pthyroidgland_CE2440 => Pthyroidgland_h2o2 + Pthyroidgland_CE2441 in the compartment x. Pthyroidgland_RE2994X, encoded by ACOX3 or ACOX2 or ACOX1.
- 2 Pthyroidgland_h2o2 => Pthyroidgland_o2 + 2 Pthyroidgland_h2o in the compartment x. Pthyroidgland_CATp, encoded by CAT.
- 5 Pthyroidgland_nad + 5 Pthyroidgland_coa + Pthyroidgland_o2 + 5 Pthyroidgland_h2o + Pthyroidgland_strdnccoa => 5 Pthyroidgland_h + 5 Pthyroidgland_nadh + 5 Pthyroidgland_accoa + Pthyroidgland_occoa + Pthyroidgland_h2o2 in the compartment x. Pthyroidgland_FAOXC18480x, encoded by (ACOX1 and HSD17B4 and ACAA1) or (ACAA1 and ACOX1 and EHHADH) or (ACOX1 and ACAA1 and EHHADH) or (HSD17B4 and ACAA1 and ACOX1).
- Pthyroidgland_nad + Pthyroidgland_CE4791 <=> Pthyroidgland_h + Pthyroidgland_nadh + Pthyroidgland_CE4793 in the compartment x. Pthyroidgland_RE2987X, encoded by HSD17B4 or EHHADH.
- Pthyroidgland_nad + Pthyroidgland_CE2438 <=> Pthyroidgland_h + Pthyroidgland_nadh + Pthyroidgland_CE2439 in the compartment x. Pthyroidgland_RE2991X, encoded by HSD17B4 or EHHADH.
- Pthyroidgland_h + Pthyroidgland_nadph + Pthyroidgland_leuktrB4wcooh <=> Pthyroidgland_nadp + Pthyroidgland_CE5947 in the compartment x. Pthyroidgland_RE3597X, encoded by DHRS4.
- Pthyroidgland_h2o + Pthyroidgland_nadp + Pthyroidgland_phyt2ohcoa => 2 Pthyroidgland_h + Pthyroidgland_nadph + Pthyroidgland_formcoa + Pthyroidgland_prist in the compartment x. Pthyroidgland_FAOXC15NADPx, encoded by HACL1 and ALDH3A2.
- Pthyroidgland_nad + Pthyroidgland_mal_L <=> Pthyroidgland_h + Pthyroidgland_nadh + Pthyroidgland_oaa in the compartment x. Pthyroidgland_MDHx, no gene assigned.
- 2 Pthyroidgland_h + Pthyroidgland_hmgcoa + 2 Pthyroidgland_nadph => Pthyroidgland_coa + 2 Pthyroidgland_nadp + Pthyroidgland_mev_R in the compartment x. Pthyroidgland_HMR_4630, encoded by HMGCR.
- 2 Pthyroidgland_h + Pthyroidgland_o2 + 2 Pthyroidgland_nadph + Pthyroidgland_thcholoylcoa => 3 Pthyroidgland_h2o + 2 Pthyroidgland_nadp + Pthyroidgland_dhcholoylcoa in the compartment x. Pthyroidgland_HSD17B42x, encoded by HSD17B4.
- 0.5 Pthyroidgland_o2 + Pthyroidgland_fadh2 + Pthyroidgland_dhcholoylcoa => Pthyroidgland_fad + Pthyroidgland_thcholoylcoa in the compartment x. Pthyroidgland_ACOX22x, encoded by ACOX2.
- Pthyroidgland_o2 + Pthyroidgland_h2o + Pthyroidgland_glx => Pthyroidgland_h + Pthyroidgland_h2o2 + Pthyroidgland_oxa in the compartment x. Pthyroidgland_GLXO2p, encoded by HAO1 or HAO2 or HAO2.
- Pthyroidgland_o2 + Pthyroidgland_h2o + Pthyroidgland_sarcs => Pthyroidgland_h2o2 + Pthyroidgland_gly + Pthyroidgland_fald in the compartment x. Pthyroidgland_SARCOXp, encoded by PIPOX.
- Pthyroidgland_h2o + Pthyroidgland_CE5114 <=> Pthyroidgland_CE4791 in the compartment x. Pthyroidgland_RE2986X, encoded by EHHADH.
- Pthyroidgland_h2o + Pthyroidgland_CE2437 <=> Pthyroidgland_CE2438 in the compartment x. Pthyroidgland_RE2990X, encoded by EHHADH.
- Pthyroidgland_o2 + Pthyroidgland_h2o + Pthyroidgland_asp_D => Pthyroidgland_h2o2 + Pthyroidgland_oaa + Pthyroidgland_nh4 in the compartment x. Pthyroidgland_DASPO1p, encoded by DDO or DDO.
- Pthyroidgland_occoa + Pthyroidgland_crn => Pthyroidgland_coa + Pthyroidgland_c8crn in the compartment x. Pthyroidgland_r0637, encoded by CROT.
- Pthyroidgland_o2 + Pthyroidgland_lnlncgcoa => Pthyroidgland_h2o2 + Pthyroidgland_CE2437 in the compartment x. Pthyroidgland_RE2997X, encoded by ACOX3 or ACOX2 or ACOX1.
- Pthyroidgland_o2 + Pthyroidgland_phytcoa + Pthyroidgland_akg => Pthyroidgland_co2 + Pthyroidgland_phyt2ohcoa + Pthyroidgland_succ in the compartment x. Pthyroidgland_PHYHx, encoded by PHYH.
- Pthyroidgland_crn + Pthyroidgland_lnlccoa => Pthyroidgland_coa + Pthyroidgland_lnlccrn in the compartment x. Pthyroidgland_r0440, encoded by CPT1A and CPT2.
- Pthyroidgland_h2o + Pthyroidgland_CE2705 <=> Pthyroidgland_thbpt4acam in the nucleus. Pthyroidgland_RE0830N, encoded by PCBD1 or PCBD2.
- Pthyroidgland_h2o + Pthyroidgland_CE5236 <=> Pthyroidgland_thbpt4acam in the nucleus. Pthyroidgland_RE1709N, encoded by PCBD1 or PCBD2.
- Pthyroidgland_CE5166 <=> Pthyroidgland_cholcoar in the mitochondrion. Pthyroidgland_RE2624M, encoded by AMACR.
- Pthyroidgland_CE2705 <=> Pthyroidgland_CE5236 in the nucleus. Pthyroidgland_RE2660N, encoded by PCBD1 or PCBD2.
- Pthyroidgland_crm_hs + Pthyroidgland_udpgal => Pthyroidgland_h + Pthyroidgland_udp + Pthyroidgland_galside_hs in the endoplasmic reticulum. Pthyroidgland_RE2677R, encoded by UGT8 or B4GALT6.
- Pthyroidgland_h + Pthyroidgland_nadph + Pthyroidgland_44mctr => Pthyroidgland_nadp + Pthyroidgland_44mzym in the endoplasmic reticulum. Pthyroidgland_C14STRr, encoded by TM7SF2.
- 3 Pthyroidgland_o2 + 3 Pthyroidgland_h + 3 Pthyroidgland_nadph + Pthyroidgland_44mzym => 4 Pthyroidgland_h2o + 3 Pthyroidgland_nadp + Pthyroidgland_4mzym_int1 in the endoplasmic reticulum. Pthyroidgland_C4STMO1r, encoded by MSMO1.
- Pthyroidgland_nadp + Pthyroidgland_4mzym_int1 => Pthyroidgland_h + Pthyroidgland_nadph + Pthyroidgland_co2 + Pthyroidgland_4mzym_int2 in the endoplasmic reticulum. Pthyroidgland_C3STDH1Pr, encoded by NSDHL.
- Pthyroidgland_o2 + Pthyroidgland_4mzym_int2 + Pthyroidgland_nad => Pthyroidgland_h + Pthyroidgland_co2 + Pthyroidgland_nadh + Pthyroidgland_zym_int2 in the endoplasmic reticulum. Pthyroidgland_C4STMO2r, encoded by MSMO1 or NSDHL.
- Pthyroidgland_h + Pthyroidgland_nadph + Pthyroidgland_zym_int2 => Pthyroidgland_nadp + Pthyroidgland_zymst in the endoplasmic reticulum. Pthyroidgland_C3STKR2r, encoded by HSD17B4.
- Pthyroidgland_nadp + Pthyroidgland_g6p <=> Pthyroidgland_h + Pthyroidgland_nadph + Pthyroidgland_6pgl in the endoplasmic reticulum. Pthyroidgland_G6PDH2rer, encoded by H6PD or G6PD.
- Pthyroidgland_h2o + Pthyroidgland_6pgl => Pthyroidgland_h + Pthyroidgland_6pgc in the endoplasmic reticulum. Pthyroidgland_PGLer, encoded by H6PD.
- Pthyroidgland_h + Pthyroidgland_nadph + Pthyroidgland_glcur <=> Pthyroidgland_nadp + Pthyroidgland_guln in the endoplasmic reticulum. Pthyroidgland_GULNDer, no gene assigned.
- Pthyroidgland_nadp + Pthyroidgland_lthstrl <=> Pthyroidgland_h + Pthyroidgland_nadph + Pthyroidgland_chlstol in the endoplasmic reticulum. Pthyroidgland_r0783, encoded by DHCR24.
- Pthyroidgland_o2 + Pthyroidgland_h + Pthyroidgland_nadph + Pthyroidgland_xol24oh => Pthyroidgland_h2o + Pthyroidgland_nadp + Pthyroidgland_xoltri24 in the endoplasmic reticulum. Pthyroidgland_P45039A1r, encoded by CYP39A1.
- Pthyroidgland_h2o + 0.1 Pthyroidgland_dolglcp_L => Pthyroidgland_h + 0.1 Pthyroidgland_dolp_L + Pthyroidgland_glc_D in the endoplasmic reticulum. Pthyroidgland_DOLGPP_Ler, no gene assigned.
- Pthyroidgland_h2o + 0.1 Pthyroidgland_dolp_L => Pthyroidgland_pi + 0.1 Pthyroidgland_dolichol_L in the endoplasmic reticulum. Pthyroidgland_DOLPGT3_Ler, encoded by ALG10.
- Pthyroidgland_o2 + Pthyroidgland_h + Pthyroidgland_nadph + Pthyroidgland_chsterol => Pthyroidgland_h2o + Pthyroidgland_nadp + Pthyroidgland_xol24oh in the endoplasmic reticulum. Pthyroidgland_P45046A1r, encoded by CYP46A1.
- Pthyroidgland_h2o + Pthyroidgland_udp => Pthyroidgland_h + Pthyroidgland_pi + Pthyroidgland_ump in the endoplasmic reticulum. Pthyroidgland_NDP7er, encoded by CANT1 or ENTPD5 or ENTPD4.
- Pthyroidgland_o2 + Pthyroidgland_h + Pthyroidgland_nadph + Pthyroidgland_xol27oh => Pthyroidgland_h2o + Pthyroidgland_nadp + Pthyroidgland_xoltri27 in the endoplasmic reticulum. Pthyroidgland_P4507B12r, encoded by CYP7B1.